# Polyketide sugar unit biosynthesis - Bacillus thuringiensis serovar kurstaki HD73
KEGG pathway btt00523
Organism: Bacillus thuringiensis serovar kurstaki HD73 (Prokaryotes > Bacteria > Bacilli > Bacillus)
Projected from a reference pathway through KEGG orthologs, so not all of it need apply to this organism.
Class: Metabolism > Metabolism of terpenoids and polyketides

dTDP-L-Rha biosynthesis, Glc-1P => dTDP-L-Rha (module M00793, complete in this genome):
(1) D-Glucose 1-phosphate => dTDP-glucose. dTTP + D-Glucose 1-phosphate <=> Diphosphate + dTDP-glucose (R02328, EC 2.7.7.24). Catalysed by glucose-1-phosphate thymidylyltransferase: HD73_1443.
(2) dTDP-glucose => dTDP-4-oxo-6-deoxy-D-glucose. dTDP-glucose <=> dTDP-4-oxo-6-deoxy-D-glucose + H2O (R06513, EC 4.2.1.46). Catalysed by dTDP-glucose 4,6-dehydratase: HD73_1445.
(3) dTDP-4-oxo-6-deoxy-D-glucose <=> dTDP-4-dehydro-beta-L-rhamnose (R06514, EC 5.1.3.13). Catalysed by dTDP-4-dehydrorhamnose 3,5-epimerase: HD73_1444.
(4) dTDP-4-dehydro-beta-L-rhamnose => dTDP-L-rhamnose. dTDP-L-rhamnose + NADP+ <=> dTDP-4-dehydro-beta-L-rhamnose + NADPH + H+ (R02777, EC 1.1.1.133). Catalysed by dTDP-4-dehydrorhamnose reductase: HD73_1446.

Modules complete in this genome:
- dTDP-L-Rha biosynthesis, Glc-1P => dTDP-L-Rha (M00793)
